KBase model GCF_000007905.1: genome-scale metabolic model of Helicobacter hepaticus ATCC 51449

The model has 915 reactions, 870 metabolites and 482 genes. Metabolites by compartment: cytosol 808, extracellular space 62.
The model file names no subsystems; reactions are grouped by the subsystem or pathway that their identifiers have in BiGG, VMH, KEGG or MetaCyc, so a group may be only a fragment of its pathway.

Subsystems (reactions, genes):
- Reactions with no subsystem: 199, 147
- Glycerophospholipid metabolism: 100, 11
- Exchange and demand reactions: 64, 0
- Transport: 46, 18
- Purine metabolism: 30, 27
- Fatty acid biosynthesis: 29, 10
- Pyrimidine metabolism: 24, 21
- Porphyrin and chlorophyll metabolism: 21, 11
- Arginine and proline metabolism: 19, 16
- Phenylalanine, tyrosine and tryptophan biosynthesis: 19, 16
- Lipopolysaccharide biosynthesis: 18, 11
- Folate biosynthesis: 15, 9
- Cysteine and methionine metabolism: 13, 9
- Glycine, serine and threonine metabolism: 13, 15
- Terpenoid backbone biosynthesis: 12, 6
- Glycolysis / Gluconeogenesis: 12, 13
- Pantothenate and CoA biosynthesis: 11, 8
- Alanine, aspartate and glutamate metabolism: 11, 11
- Ubiquinone and other terpenoid-quinone biosynthesis: 11, 3
- Oxidative Phosphorylation: 10, 13
- Histidine metabolism: 10, 9
- Amino sugar and nucleotide sugar metabolism: 10, 11
- Lipopolysaccharide Biosynthesis / Recycling: 10, 0
- Riboflavin metabolism: 9, 6
- Propanoate metabolism: 9, 7
- Transport, Inner Membrane: 8, 7
- Valine, leucine and isoleucine biosynthesis: 8, 6
- Lysine biosynthesis: 8, 5
- Cofactor and Prosthetic Group Biosynthesis: 7, 9
- Peptidoglycan biosynthesis: 7, 3
- Citrate cycle (TCA cycle): 7, 6
- Nicotinate and nicotinamide metabolism: 7, 6
- One carbon pool by folate: 7, 4
- Vitamin B6 metabolism: 6, 6
- Inorganic Ion Transport and Metabolism: 6, 5
- Pyruvate metabolism: 5, 6
- Fructose and mannose metabolism: 5, 5
- Thiamine metabolism: 5, 3
- Streptomycin biosynthesis: 5, 3
- Glyoxylate and dicarboxylate metabolism: 5, 7
- Pentose phosphate pathway: 5, 5
- Transport, extracellular: 4, 3
- Biotin metabolism: 4, 4
- Methane metabolism: 3, 2
- Valine, leucine and isoleucine degradation: 3, 1
- Nitrogen metabolism: 3, 4
- Citric Acid Cycle: 3, 3
- D-Glutamine and D-glutamate metabolism: 3, 3
- Lysine degradation: 2, 1
- Pentose and glucuronate interconversions: 2, 2
- Phenylalanine metabolism: 2, 3
- Lipid A-core biosynthesis (E. coli K-12): 2, 2
- Taurine and hypotaurine metabolism: 2, 2
- Carbon fixation in photosynthetic organisms: 2, 2
- superpathway of chorismate metabolism: 2, 1
- Galactose metabolism: 2, 3
- Glutathione metabolism: 2, 4
- D-Alanine metabolism: 2, 2
- aerobic respiration I (cytochrome c): 2, 3
- beta-Alanine metabolism: 2, 2
- long-chain fatty acid activation: 2, 1
- Glycerolipid metabolism: 2, 1
- Biosynthesis of siderophore group nonribosomal peptides: 1, 1
- S-adenosyl-L-methionine cycle I: 1, 1
- superpathway of (Kdo)2-lipid A biosynthesis: 1, 1
- (aminomethyl)phosphonate degradation: 1, 1
- Methionine Metabolism: 1, 1
- Cysteine Metabolism: 1, 1
- Transport, Vacuolar: 1, 0
- Purine and Pyrimidine Biosynthesis: 1, 1
- superpathway of phospholipid biosynthesis I (bacteria): 1, 2
- Peptidoglycan Metabolism: 1, 1
- Aminobenzoate degradation: 1, 2
- superoxide radicals degradation: 1, 1
- TCA cycle VII (acetate-producers): 1, 1
- Oxidoreduction of electron transfer metabolites: 1, 14
- rubber biosynthesis: 1, 1
- ATP biosynthesis: 1, 5
- Butanoate metabolism: 1, 1
- Selenocompound metabolism: 1, 1
- Benzoate degradation: 1, 1
- Central Metabolism: 1, 4
- Carbon fixation pathways in prokaryotes: 1, 2
- Channel-type facilitator: 1, 2
- Styrene degradation: 1, 2
- Nucleotide Metabolism: 1, 1
- arsenic detoxification (mammals): 1, 1
- superpathway of histidine, purine, and pyrimidine biosynthesis: 1, 1
- Tryptophan metabolism: 1, 2
- Fatty acid activation: 1, 1
- L-isoleucine degradation I: 1, 0
- L-leucine degradation I: 1, 0
- Fatty acid synthesis: 1, 0
- Threonine and Lysine Metabolism: 1, 0
- Teichoic acid biosynthesis: 1, 0
- L-lysine biosynthesis I: 1, 0
- Alanine and Aspartate Metabolism: 1, 0
- Lipids: 1, 0
- Toluene degradation: 1, 0
- Valine, leucine, and isoleucine metabolism: 1, 0

Biomass reaction GramNegativeBiomass auto biomass: 35.5403 H2O + 40.1102 ATP + 0.00309647 NAD + 0.00309647 NADP + 0.00309647 CoA + 0.00309647 FAD + 0.00309647 Pyridoxal phosphate + 0.00309647 S-Adenosyl-L-methionine + 0.219088 L-Glutamate + 0.00309647 Heme + 0.00309647 Mn2+ + 0.50987 Glycine + 0.00309647 Zn2+ + 0.427934 L-Alanine + 0.135407 GTP + 0.285438 L-Lysine + 0.200831 L-Aspartate + 0.00309647 GSH + 0.00309647 Sulfate + 0.246697 L-Arginine + 0.0841036 CTP + 0.219088 L-Glutamine + 0.179456 L-Serine + 0.00309647 TPP + 0.00309647 Cu2+ + 0.127801 L-Methionine + 0.0908319 UTP + 0.00309647 Ca2+ + 0.0472019 L-Tryptophan + 0.154519 L-Phenylalanine + 0.120677 L-Tyrosine + 0.0761465 L-Cysteine + 0.00309647 Tetrahydrofolate + 0.00309647 Cl- + 0.375389 L-Leucine + 0.0205415 dATP + 0.00309647 Putrescine + 0.0792636 L-Histidine + 0.184355 L-Proline + 0.200831 L-Asparagine + 0.00309647 Co2+ + 0.352233 L-Valine + 0.211073 L-Threonine + 0.00309647 Calomide + 0.00309647 10-Formyltetrahydrofolate + 0.00309647 K+ + 0.00309647 Riboflavin + 0.0115045 dGTP + 0.00309647 Mg + 0.00309647 Spermidine + 0.241799 L-Isoleucine + 0.00309647 5-Methyltetrahydrofolate + 0.0115045 dCTP + 0.0205415 TTP + 0.00309647 Siroheme + 0.0250106 Bactoprenyl diphosphate + 0.00309647 Fe2+ + 0.00309647 fe3 + 0.00309647 ACP + 0.00309647 2-Demethylmenaquinone 8 + 0.0250106 core oligosaccharide lipid A + 0.00309647 Menaquinone 8 + 0.010648 phosphatidylethanolamine dioctadecanoyl + 0.010648 Phosphatidylglycerol dioctadecanoyl + 0.00309647 Ubiquinone-8 + 0.0250106 Peptidoglycan polymer (n subunits) + 0.010648 Diisoheptadecanoylphosphatidylethanolamine + 0.010648 Dianteisoheptadecanoylphosphatidylethanolamine + 0.010648 Diisoheptadecanoylphosphatidylglycerol + 0.010648 Dianteisoheptadecanoylphosphatidylglycerol + 0.010648 Stearoylcardiolipin (B. subtilis) + 0.010648 Isoheptadecanoylcardiolipin (B. subtilis) + 0.010648 Anteisoheptadecanoylcardiolipin (B. subtilis) + Protein biosynthesis + DNA replication + RNA transcription => 40 ADP + 39.9969 Phosphate + 0.48461 PPi + 40 H+ + 0.00309647 Dimethylbenzimidazole + 0.00309647 Cobinamide + Biomass + 0.00309647 apo-ACP + 0.0250106 Peptidoglycan polymer (n-1 subunits)